AGORA2 Staphylococcus epidermidis NIHLM049: Butanoate metabolism
Organism: Staphylococcus epidermidis NIHLM049
5 reactions and 10 genes.

reaction | equation | compartment | EC | gene rule | PMID
acetolactate decarboxylase | (S)-2-Acetolactate + H+ -> (R)-Acetoin + CO2 | cytosol | 4.1.1.5 | budA [WP_001830626.1] or HMPREF9987_RS01300 | -
acetoin dehydrogenase complex | (R)-Acetoin + CoA + NAD+ <-> Acetaldehyde + Acetyl-CoA + H+ + NADH | cytosol | 2.3.1.190 | HMPREF9987_RS00645 and HMPREF9987_RS00640 and (HMPREF9987_RS00650 or HMPREF9987_RS00655) and HMPREF9987_RS00635 | -
R R butanediol dehydrogenase | R R 2 3 Butanediol + NAD+ <-> (R)-Acetoin + H+ + NADH | cytosol | 1.1.1.4 | HMPREF9987_RS00955 | -
acyl-CoA dehydrogenase (butanoyl-CoA) | crotonoyl-CoA(4-) + H+ + NADH <-> Butanoyl-CoA + NAD+ | cytosol | 1.3.8.1 | HMPREF9987_RS02590 | -
(S,S)-Butane-2,3-diol:NAD+ oxidoreductase | (S,S)-2,3-Butanediol + NAD+ <-> (S)-Acetoin + H+ + NADH | cytosol | 1.1.1.76 | HMPREF9987_RS00385 | -

Genes: budA, HMPREF9987_RS01300, HMPREF9987_RS02590, HMPREF9987_RS00645, HMPREF9987_RS00640, HMPREF9987_RS00650, HMPREF9987_RS00655, HMPREF9987_RS00635, HMPREF9987_RS00955, HMPREF9987_RS00385